948102.3 (emmamglass/ProbioticsAndWomensHealth): Folate biosynthesis
Organism: Mycobacteroides franklinii
13 reactions and 20 genes.
The model file names no subsystems; reactions are grouped by the subsystem or pathway that their identifiers have in BiGG, VMH, KEGG or MetaCyc, so a group may be only a fragment of its pathway.
Identifiers like mab:MAB_0032 are KEGG genes, often of other species, which seem to stand in for this genome's matching genes.

- L-Glutamine + Chorismate <=> ADC + L-Glutamate in the cytosol. Aminodeoxychorismate Synthase (EC 2.6.1.85), encoded by mab:MAB_0032 or acry:AC20117_02905 or miz:BAB75_16520 or rha:RHA1_ro06665 or miz:BAB75_05970.
- ATP + L-Glutamate + Dihydropteroate => ADP + Phosphate + H+ + Dihydrofolate in the cytosol. 7,8-dihydrofolate synthetase (EC 6.3.2.12, 6.3.2.17), encoded by msao:MYCSP_07255.
- ADC => Pyruvate + H+ + ABEE in the cytosol. Aminodeoxychorismate Lyase (EC 4.1.3.38), encoded by miz:BAB75_04325.
- ABEE + 2-Amino-4-hydroxy-6-hydroxymethyl-7-8-dihydropteridinediphosphate => Dihydropteroate + PPi in the cytosol. (2-amino-4-hydroxy-7,8-dihydropteridin-6-yl)methyl-diphosphate:4-aminobenzoate 2-amino-4-hydroxydihydropteridine-6-methenyltransferase (EC 2.5.1.15), encoded by miz:BAB75_03275 or mmv:MYCMA_0712.
- 6-hydroxymethyl dihydropterin + ABEE <=> H2O + Dihydropteroate in the cytosol. 2-Amino-4-hydroxy-6-hydroxymethyl-7,8-dihydropteridine:4- (EC 2.5.1.15), encoded by miz:BAB75_03275 or mmv:MYCMA_0712.
- H2O + GTP => 8-amino-2,12,12-trihydroxy-4,4a,5a,6,9,10,11,11a,12,12a-decahydro-[1,3,2]dioxaphosphinino[4',5':5,6]pyrano[3,2-g]pteridine 2-oxide + PPi + H+ in the cytosol. Molybdenum Cofactor Biosynthesis Protein 1 (EC 4.1.99.18), encoded by mtuh:I917_06110 or mab:MAB_0871c or mtp:Mthe_1148.
- H2O + GTP => Formamidopyrimidine nucleoside triphosphate + H+ in the cytosol. Gtp 8,9-Hydrolase (EC 3.5.4.16), encoded by miz:BAB75_03270 or fnf:BSQ88_09570.
- H2O + Formamidopyrimidine nucleoside triphosphate <=> 2,5-Diaminopyrimidine nucleoside triphosphate + Formate + H+ in the cytosol. Formamidopyrimidine Nucleoside Triphosphate Amidohydrolase (EC 3.5.4.16), encoded by miz:BAB75_03270 or fnf:BSQ88_09570.
- 2,5-Diaminopyrimidine nucleoside triphosphate <=> 2,5-Diamino-6-(5'-triphosphoryl-3',4'-trihydroxy-2'-oxopentyl)- amino-4-oxopyrimidine in the cytosol. 2,5-Diaminopyrimidine Nucleoside Triphosphate Mutase (EC 3.5.4.16), encoded by miz:BAB75_03270 or fnf:BSQ88_09570.
- 2,5-Diamino-6-(5'-triphosphoryl-3',4'-trihydroxy-2'-oxopentyl)- amino-4-oxopyrimidine => H2O + 7,8-Dihydroneopterin 3'-triphosphate in the cytosol. 2-Amino-4-Hydroxy-6-(Erythro-1,2,3-Trihydroxypropyl) Dihydropteridine Triphosphate Hydrolase (EC 3.5.4.16), encoded by miz:BAB75_03270 or fnf:BSQ88_09570.
- 7,8-Dihydroneopterin 3'-triphosphate + 3 H2O => Dihydroneopterin + 3 Phosphate + 2 H+ in the cytosol. 2-Amino-4-Hydroxy-6-(Erythro-1,2,3-Trihydroxypropyl) Dihydropteridine Triphosphate Phosphohydrolase (Alkaline Optimum) (EC 3.1.3.1), encoded by miz:BAB75_21365 or miz:BAB75_00725 or llm:llmg_1854 or bac:BamMC406_4384.
- Dihydroneopterin <=> Glycolaldehyde + 6-hydroxymethyl dihydropterin in the cytosol. Dihydroneopterin Aldolase (EC 4.1.2.25), encoded by mab:MAB_0536.
- ATP + 6-hydroxymethyl dihydropterin <=> AMP + 2 H+ + 2-Amino-4-hydroxy-6-hydroxymethyl-7-8-dihydropteridinediphosphate in the cytosol. 2-amino-4-hydroxy-6-hydroxymethyldihydropteridine diphosphokinase (EC 2.7.6.3), encoded by mabl:MMASJCM_0524.

Genes: miz:BAB75_03275, mmv:MYCMA_0712, mab:MAB_0032, acry:AC20117_02905, miz:BAB75_16520, rha:RHA1_ro06665, miz:BAB75_05970, mtuh:I917_06110, mab:MAB_0871c, mtp:Mthe_1148, miz:BAB75_21365, miz:BAB75_00725, llm:llmg_1854, bac:BamMC406_4384, mabl:MMASJCM_0524, miz:BAB75_03270, fnf:BSQ88_09570, mab:MAB_0536, miz:BAB75_04325, msao:MYCSP_07255